Cardiolipin Biosynthesis CL(i-12:0/i-21:0/18:2(9Z,11Z)/i-12:0) (SMP0053977, PW054885)

Organism: Homo sapiens
Category: Disease

Summary:
Cardiolipin (CL) is an important component of the inner mitochondrial membrane where it constitutes about 20% of the total lipid composition. It is essential for the optimal function of numerous enzymes that are involved in mitochondrial energy metabolism. (Wikipedia) Cardiolipin biosynthesis occurs mainly in the mitochondria, but there also exists an alternative synthesis route for CDP-diacylglycerol that takes place in the endoplasmic reticulum. This second route may supplement this pathway. All membrane-localized enzymes are coloured dark green in the image. First, dihydroxyacetone phosphate (or glycerone phosphate) from glycolysis is used by the cytosolic enzyme glycerol-3-phosphate dehydrogenase [NAD(+)] to synthesize sn-glycerol 3-phosphate. Second, the mitochondrial outer membrane enzyme glycerol-3-phosphate acyltransferase esterifies an acyl-group to the sn-1 position of sn-glycerol 3-phosphate to form 1-acyl-sn-glycerol 3-phosphate (lysophosphatidic acid or LPA). Third, the enzyme 1-acyl-sn-glycerol-3-phosphate acyltransferase converts LPA into phosphatidic acid (PA or 1,2-diacyl-sn-glycerol 3-phosphate) by esterifying an acyl-group to the sn-2 position of the glycerol backbone. PA is then transferred to the inner mitochondrial membrane to continue cardiolipin synthesis. Fourth, magnesium-dependent phosphatidate cytidylyltransferase catalyzes the conversion of PA into CDP-diacylglycerol. Fifth, CDP-diacylglycerol--glycerol-3-phosphate 3-phosphatidyltransferase synthesizes phosphatidylglycerophosphate (PGP). Sixth, phosphatidylglycerophosphatase and protein-tyrosine phosphatase dephosphorylates PGP to form phosphatidylglycerol (PG). Last, cardiolipin synthase catalyzes the synthesis of cardiolipin by transferring a phosphatidyl group from a second CDP-diacylglycerol to PG. It requires a divalent metal cation cofactor. Newly synthesized cardiolipins undergo remodeling, a process carried out by the enzyme tafazzin. A mutated tafazzin gene disrupts this post-synthetic remodeling and causes Barth syndrome (BTHS), an X-linked human disease (PMID: 16973164). BTHS patients seem to lack acyl specificity and consequently, many potential cardiolipin species can exist (PMID: 16226238).

Reactions:
1. NADH + Dihydroxyacetone phosphate + Hydrogen Ion => NAD + Glycerol 3-phosphate; catalysed by Glycerol-3-phosphate dehydrogenase [NAD(+)], cytoplasmic (GPD1)
2. Isododecanoyl-CoA + Glycerol 3-phosphate => Coenzyme A + LPA(i-12:0/0:0); catalysed by Glycerol-3-phosphate acyltransferase 1, mitochondrial (GPAM)
3. LPA(i-12:0/0:0) + Isoheneicosanoyl-CoA => Coenzyme A + PA(i-12:0/i-21:0); catalysed by 1-acyl-sn-glycerol-3-phosphate acyltransferase epsilon (AGPAT5)
4. Cytidine triphosphate + PA(i-12:0/i-21:0) => CDP-DG(i-12:0/i-21:0) + Pyrophosphate; catalysed by Phosphatidate cytidylyltransferase 2 (CDS2); EC 2.7.7.41
5. CDP-DG(i-12:0/i-21:0) + Glycerol 3-phosphate => Cytidine monophosphate + PGP(i-12:0/i-21:0); catalysed by CDP-diacylglycerol--glycerol-3-phosphate 3-phosphatidyltransferase, mitochondrial (PGS1); EC 2.7.8.5
6. Water + PGP(i-12:0/i-21:0) => Phosphate + PG(i-12:0/i-21:0); catalysed by Phosphatidylglycerophosphatase and protein-tyrosine phosphatase 1 (PTPMT1)
7. CDP-DG(18:2(9Z,11Z)/i-12:0) + PG(i-12:0/i-21:0) => Cytidine monophosphate + CL(i-12:0/i-21:0/18:2(9Z,11Z)/i-12:0); catalysed by Cardiolipin synthase (CRLS1)

Linked pathways:
Glycolysis via Dihydroxyacetone phosphate

Proteins:
Phosphatidate cytidylyltransferase 2 (CDS2, O95674); Cardiolipin synthase (CRLS1, Q9UJA2); CDP-diacylglycerol--glycerol-3-phosphate 3-phosphatidyltransferase, mitochondrial (PGS1, Q32NB8); Glycerol-3-phosphate acyltransferase 1, mitochondrial (GPAM, Q9HCL2); Glycerol-3-phosphate dehydrogenase [NAD(+)], cytoplasmic (GPD1, P21695); Phosphatidylglycerophosphatase and protein-tyrosine phosphatase 1 (PTPMT1, Q8WUK0); 1-acyl-sn-glycerol-3-phosphate acyltransferase epsilon (AGPAT5, Q9NUQ2)

Metabolites:
CDP-DG(18:2(9Z,11Z)/i-12:0); CDP-DG(i-12:0/i-21:0); CL(i-12:0/i-21:0/18:2(9Z,11Z)/i-12:0); Coenzyme A; Cytidine monophosphate; Cytidine triphosphate; Dihydroxyacetone phosphate; Glycerol 3-phosphate; Hydrogen Ion; Isododecanoyl-CoA; Isoheneicosanoyl-CoA; LPA(i-12:0/0:0); NAD; NADH; PA(i-12:0/i-21:0); PG(i-12:0/i-21:0); PGP(i-12:0/i-21:0); Phosphate; Pyrophosphate; Water

References:
PMID 16678169, PMID 21173190, PMID 22409430, PMID 18238778, PMID 16460752, PMID 24549054, PMID 7772607, PMID 14702039, PMID 17974005